Nitrogen metabolism in Veillonella dispar
Subsystem of 39778.0 (lanl/friendlyNets), a genome-scale metabolic model of Veillonella dispar. It holds 4 reactions and 4 genes.
The model file names no subsystems; reactions are grouped by the subsystem or pathway that their identifiers have in BiGG, VMH, KEGG or MetaCyc, so a group may be only a fragment of its pathway.

1. nitrous-oxide:NAD+ oxidoreductase, EC 1.7.1.14
   2 NO + NADH + H+ <=> Nitrous oxide + H2O + NAD  (cytosol)
   Genes: VEG92691.1

2. carbonate hydro-lyase (carbon-dioxide-forming), EC 4.2.1.1
   H+ + H2CO3 <=> H2O + CO2  (cytosol)
   Genes: VEG93087.1 or VEG92818.1

3. ammonia:NAD+ oxidoreductase, EC 1.7.1.10, 1.7.99.1
   H2O + NAD + NH3 <=> Hydroxylamine + NADH + 2 H+  (cytosol)
   Genes: VEG94178.1

4. carbamate hydro-lyase, EC 3.5.1.110, 4.2.1.104
   Carbamate + 2 H+ => CO2 + NH3  (cytosol)

Genes: VEG92691.1, VEG93087.1, VEG92818.1, VEG94178.1